One subsystem of KBase model GCF_000214825.1, a genome-scale metabolic model of Thiomicrospira cyclica ALM1: 10 reactions and 12 genes.
The model file names no subsystems; reactions are grouped by the subsystem or pathway that their identifiers have in BiGG, VMH, KEGG or MetaCyc, so a group may be only a fragment of its pathway.

reaction | equation | compartment | EC | gene rule | PMID
5-Amino-2-oxopentanoate:2-oxoglutarate aminotransferase | 2-Oxoglutarate + L-histidinol-phosphate <=> L-Glutamate + imidazole acetol-phosphate | cytosol | 2.6.1.9 | THICY_RS02435 and THICY_RS04220 | -
1-(5-phospho-D-ribosyl)-ATP:diphosphate phospho-alpha-D-ribosyl-transferase | ATP + PRPP => PPi + H+ + Phosphoribosyl-ATP | cytosol | 2.4.2.17 | THICY_RS02425 or THICY_RS02625 | -
Phosphoribosyl-ATP pyrophosphohydrolase | H2O + Phosphoribosyl-ATP => PPi + 2 H+ + Phosphoribosyl-AMP | cytosol | 3.6.1.31 | THICY_RS07470 and THICY_RS07815 | -
1-(5-phospho-D-ribosyl)-AMP 1,6-hydrolase | H2O + Phosphoribosyl-AMP <=> phosphoribosylformiminoaicar-phosphate | cytosol | 3.5.4.19 | THICY_RS07470 and THICY_RS07815 | -
N-(5'-Phospho-D-ribosylformimino)-5-amino-1- (5''-phospho-D-ribosyl)-4-imidazolecarboxamide ketol-isomerase | H+ + phosphoribosylformiminoaicar-phosphate <=> phosphoribulosylformimino-AICAR-phosphate | cytosol | 5.3.1.16 | THICY_RS07805 | -
Imidazole-glycerol-3-phosphate synthase | L-Glutamine + phosphoribulosylformimino-AICAR-phosphate => L-Glutamate + 2 H+ + D-erythro-imidazol-glycerol-phosphate + AICAR | cytosol | 2.4.2.-, 4.1.3.-, 4.3.2.10 | THICY_RS07810 and THICY_RS07800 | -
D-erythro-1-(Imidazol-4-yl)glycerol 3-phosphate hydro-lyase | D-erythro-imidazol-glycerol-phosphate => H2O + imidazole acetol-phosphate | cytosol | 4.2.1.19 | THICY_RS07795 | -
L-Histidinol-phosphate phosphohydrolase | H2O + L-histidinol-phosphate => Phosphate + L-Histidinol | cytosol | 3.1.3.15 | THICY_RS06030 | -
L-Histidinol:NAD+ oxidoreductase | NAD + L-Histidinol <=> NADH + H+ + L-Histidinal | cytosol | 1.1.1.23 | THICY_RS02430 | -
L-Histidinal:NAD+ oxidoreductase | H2O + NAD + L-Histidinal => NADH + 2 H+ + L-Histidine | cytosol | 1.1.1.23 | THICY_RS02430 | -

Subsystem: Histidine metabolism